palmitate biosynthesis II (type II fatty acid synthase) in an organism or community that the file does not name
Subsystem of iMb5G_B1 (SBRG/bigg_models_data), a genome-scale metabolic model of an organism or community that the file does not name. It holds 28 reactions and 8 genes.

- H+ + NADPH + an acetoacetyl-[acp] -> NADP+ + a (R)-3-hydroxybutanoyl-[acp] in the cytoplasm. 3-oxoacyl-[acyl-carrier-protein] reductase (n-C4:0) (EC 1.1.1.100), encoded by (METBU_RS0104935) or (METBU_RS0113640) or (METBU_RS0114580).
- a (R)-3-hydroxybutanoyl-[acp] -> H2O + a crotonyl-[acp] in the cytoplasm. 3-hydroxyacyl-[acyl-carrier-protein] dehydratase (n-C4:0) (EC 4.2.1.59), no gene assigned.
- NADH + H+ + a crotonyl-[acp] -> NAD+ + a butyryl-[acp] in the cytoplasm. Enoyl-[acyl-carrier-protein] reductase (nadh) (n-C4:0) (EC 1.3.1.9), encoded by METBU_RS0100175.
- H+ + a butyryl-[acp] + malonyl-CoA <-> CO2 + CoA + a 3-oxo-hexanoyl-[acp] in the cytoplasm. beta-ketoacyl synthase (EC 2.3.1.41), encoded by (METBU_RS0104165) or (METBU_RS0105635) or (METBU_RS0113650).
- H+ + NADPH + a 3-oxo-hexanoyl-[acp] -> NADP+ + an (R)-3-hydroxyhexanoyl-[acp] in the cytoplasm. 3-oxoacyl-[acyl-carrier-protein] reductase (n-C6:0) (EC 1.1.1.100), encoded by (METBU_RS0104935) or (METBU_RS0113640) or (METBU_RS0114580).
- an (R)-3-hydroxyhexanoyl-[acp] -> H2O + a trans hex-2-enoyl-[acp] in the cytoplasm. 3-hydroxyacyl-[acyl-carrier-protein] dehydratase (n-C6:0) (EC 4.2.1.59), no gene assigned.
- NADH + H+ + a trans hex-2-enoyl-[acp] -> NAD+ + a hexanoyl-[acyl-carrier-protein] in the cytoplasm. enoyl-[acyl-carrier-protein] reductase (nadh) (n-C6:0) (EC 1.3.1.9), no gene assigned.
- H+ + malonyl-CoA + a hexanoyl-[acyl-carrier-protein] <-> CO2 + CoA + a 3-oxo-octanoyl-[acp] in the cytoplasm. beta-ketoacyl synthase 1 (EC 2.3.1.41), encoded by (METBU_RS0104165) or (METBU_RS0105635) or (METBU_RS0113650).
- H+ + NADPH + a 3-oxo-octanoyl-[acp] -> NADP+ + a (R)-3-hydroxyoctanoyl-[acp] in the cytoplasm. 3-oxoacyl-[acyl-carrier-protein] reductase (n-C8:0) (EC 1.1.1.100), encoded by (METBU_RS0104935) or (METBU_RS0113640) or (METBU_RS0114580).
- a (R)-3-hydroxyoctanoyl-[acp] -> H2O + a trans oct-2-enoyl-[acp] in the cytoplasm. 3-hydroxyacyl-[acyl-carrier-protein] dehydratase (n-C8:0) (EC 4.2.1.59), no gene assigned.
- NADH + H+ + a trans oct-2-enoyl-[acp] -> NAD+ + an octanoyl-[acp] in the cytoplasm. enoyl-[acyl-carrier-protein] reductase (nadh) (n-C8:0) (EC 1.3.1.9), no gene assigned.
- H+ + malonyl-CoA + an octanoyl-[acp] <-> CO2 + CoA + a 3-oxo-decanoyl-[acp] in the cytoplasm. beta-ketoacyl synthase 2 (EC 2.3.1.41), encoded by (METBU_RS0104165) or (METBU_RS0105635) or (METBU_RS0113650).
- H+ + NADPH + a 3-oxo-decanoyl-[acp] -> NADP+ + an (R)-3-hydroxydecanoyl-[acp] in the cytoplasm. 3-oxoacyl-[acyl-carrier-protein] reductase (n-C10:0) (EC 1.1.1.100), no gene assigned.
- an (R)-3-hydroxydecanoyl-[acp] -> H2O + a trans-delta2-decenoyl-[acp] in the cytoplasm. 3-hydroxyacyl-[acyl-carrier-protein] dehydratase (n-C10:0) (EC 4.2.1.59), no gene assigned.
- NADH + H+ + a trans-delta2-decenoyl-[acp] -> NAD+ + a decanoyl-[acp] in the cytoplasm. enoyl-[acyl-carrier-protein] reductase (nadh) (n-C10:0) (EC 1.3.1.9), no gene assigned.
- H+ + malonyl-CoA + a decanoyl-[acp] <-> CO2 + CoA + a 3-oxo-dodecanoyl-[acp] in the cytoplasm. beta-ketoacyl synthase 3 (EC 2.3.1.41), encoded by (METBU_RS0104165) or (METBU_RS0105635) or (METBU_RS0113650).
- H+ + NADPH + a 3-oxo-dodecanoyl-[acp] -> NADP+ + a (R)-3-hydroxydodecanoyl-[acp] in the cytoplasm. 3-oxoacyl-[acyl-carrier-protein] reductase (n-C12:0) (EC 1.1.1.100), no gene assigned.
- a (R)-3-hydroxydodecanoyl-[acp] -> H2O + a trans dodec-2-enoyl-[acp] in the cytoplasm. 3-hydroxyacyl-[acyl-carrier-protein] dehydratase (n-C12:0) (EC 4.2.1.59), encoded by METBU_RS0105640.
- NADH + H+ + a trans dodec-2-enoyl-[acp] -> NAD+ + a dodecanoyl-[acp] in the cytoplasm. enoyl-[acyl-carrier-protein] reductase (nadh) (n-C12:0) (EC 1.3.1.9), no gene assigned.
- H+ + malonyl-CoA + a dodecanoyl-[acp] <-> CO2 + CoA + a 3-oxo-myristoyl-[acp] in the cytoplasm. beta-ketoacyl synthase 6 (EC 2.3.1.41), encoded by (METBU_RS0104165) or (METBU_RS0105635) or (METBU_RS0113650).
- H+ + NADPH + a 3-oxo-myristoyl-[acp] -> NADP+ + an (3R)-3-hydroxymyristoyl-[acp] in the cytoplasm. 3-oxoacyl-[acyl-carrier-protein] reductase (n-C14:0) (EC 1.1.1.100), no gene assigned.
- an (3R)-3-hydroxymyristoyl-[acp] -> H2O + a trans tetradec-2-enoyl-[acp] in the cytoplasm. 3-hydroxyacyl-[acyl-carrier-protein] dehydratase (n-C14:0) (EC 4.2.1.59), encoded by METBU_RS0105640.
- NADH + H+ + a trans tetradec-2-enoyl-[acp] -> NAD+ + a myristoyl-[acp] in the cytoplasm. enoyl-[acyl-carrier-protein] reductase (nadh) (n-C14:0) (EC 1.3.1.9), no gene assigned.
- H+ + malonyl-CoA + a myristoyl-[acp] <-> CO2 + CoA + a 3-oxo-palmitoyl-[acp] in the cytoplasm. beta-ketoacyl synthase 4 (EC 2.3.1.41), encoded by (METBU_RS0104165) or (METBU_RS0105635) or (METBU_RS0113650).
- H+ + NADPH + a 3-oxo-palmitoyl-[acp] -> NADP+ + an (R)-3-hydroxypalmitoyl-[acp] in the cytoplasm. 3-oxoacyl-[acyl-carrier-protein] reductase (n-C16:0) (EC 1.1.1.100), no gene assigned.
- an (R)-3-hydroxypalmitoyl-[acp] -> H2O + a trans hexadecenoyl-[acp] in the cytoplasm. 3-hydroxyacyl-[acyl-carrier-protein] dehydratase (n-C16:0) (EC 4.2.1.59), encoded by METBU_RS0105640.
- NADH + H+ + a trans hexadecenoyl-[acp] -> NAD+ + a palmitoyl-[acp] in the cytoplasm. enoyl-[acyl-carrier-protein] reductase (nadh) (n-C16:0) (EC 1.3.1.9), no gene assigned.
- AMP + diphosphate + a palmitoyl-[acp] -> ATP + a holo-[acyl-carrier protein] + palmitate in the cytoplasm. fatty-acyl-acp hydrolase (n-C16:0) (EC 3.1.2.14), no gene assigned.

Genes: METBU_RS0104935, METBU_RS0113640, METBU_RS0114580, METBU_RS0100175, METBU_RS0104165, METBU_RS0105635, METBU_RS0113650, METBU_RS0105640